Starch and sucrose metabolism in Raoultella planticola ATCC 33531
Subsystem of AGORA 1.03 Raoultella planticola ATCC 33531, a genome-scale metabolic model of Raoultella planticola ATCC 33531. It holds 24 reactions and 25 genes.

1. Amylomaltase (maltotriose) (AMALT1), EC 2.4.1.25
   Maltose + maltotriose → D-glucose + Maltotetraose  (cytosol)
   Genes: g.242501.CDS.1335

2. beta-glucosidase (methyl-alpha-D-glucoside) (MADGBG)
   H2O + alpha-Methyl-D-glucoside ⇌ D-glucose + methanol  (cytosol)
   Genes: g.242501.CDS.4430

3. beta-glucosidase (MBDGBG)
   H2O + beta-Methylglucoside ⇌ D-glucose + methanol  (cytosol)
   Genes: g.242501.CDS.4430

4. Amylomaltase (maltotetraose) (AMALT2), EC 2.4.1.25
   Maltose + Maltotetraose → D-glucose + maltopentaose  (cytosol)
   Genes: g.242501.CDS.1335

5. Amylomaltase (maltopentaose) (AMALT3), EC 2.4.1.25
   Maltose + maltopentaose → D-glucose + Maltohexaose  (cytosol)
   Genes: g.242501.CDS.1335

6. Amylomaltase (maltohexaose) (AMALT4), EC 2.4.1.25
   Maltose + Maltohexaose → D-glucose + maltoheptaose  (cytosol)
   Genes: g.242501.CDS.1335

7. Maltodextrin phosphorylase (maltoheptaose) (MLTP3), EC 2.4.1.1
   maltoheptaose + phosphate ⇌ D-Glucose 1-phosphate + Maltohexaose  (cytosol)
   Genes: g.242501.CDS.1072

8. 3 phospho D glyceroyl phosphate alpha D glucose 1 phosphate 6 phosphotransferase (G16BPS)
   3-Phospho-D-glyceroyl phosphate + D-Glucose 1-phosphate ⇌ 3-Phospho-D-glycerate + Alpha-D-Glucose 1,6-bisphosphate  (cytosol)
   Genes: g.242501.CDS.723 or g.242501.CDS.682

9. Maltodextrin phosphorylase (maltopentaose) (MLTP1), EC 2.4.1.1
   maltopentaose + phosphate ⇌ D-Glucose 1-phosphate + Maltotetraose  (cytosol)
   Genes: g.242501.CDS.1072

10. Maltodextrin phosphorylase (maltohexaose) (MLTP2), EC 2.4.1.1
   Maltohexaose + phosphate ⇌ D-Glucose 1-phosphate + maltopentaose  (cytosol)
   Genes: g.242501.CDS.1072

11. 1,4-beta-D-Glucan glucohydrolase (BGLA), EC 3.2.1.21, 3.2.1.74
   cellobiose + H2O → 2 D-glucose  (cytosol)
   Genes: g.242501.CDS.4430

12. 1,4-beta-D-Glucan glucohydrolase, reversible (BGLAr)
   cellobiose + H2O ⇌ 2 beta D-glucose  (cytosol)
   Genes: g.242501.CDS.4430 or g.242501.CDS.2660

13. beta-glucoside kinase, cellobiose kinase (CELLBK)
   ATP + cellobiose → 6-Phospho-beta-D-glucosyl-(1,4)-D-glucose + ADP + H+  (cytosol)
   Genes: g.242501.CDS.4093

14. beta-fructofuranosidase (FFSD), EC 3.2.1.26
   H2O + Sucrose 6-phosphate → D-Fructose + D-Glucose 6-phosphate  (cytosol)
   Genes: g.242501.CDS.4823 or g.242501.CDS.1804

15. alpha,alpha-trehalose-phosphate synthase (UDP-forming) (TRE6PS), EC 2.4.1.15
   D-Glucose 6-phosphate + UDPglucose → H+ + alpha,alpha-Trehalose 6-phosphate + UDP  (cytosol)
   Genes: g.242501.CDS.2363

16. trehalose-6-phosphate hydrolase (TRE6PH), EC 3.2.1.122, 3.2.1.93
   H2O + alpha,alpha-Trehalose 6-phosphate → D-Glucose 6-phosphate + D-glucose  (cytosol)
   Genes: g.242501.CDS.920

17. trehalose-phosphatase (TRE6PP), EC 3.1.3.12
   H2O + alpha,alpha-Trehalose 6-phosphate → phosphate + Trehalose  (cytosol)
   Genes: g.242501.CDS.2480

18. Alpha, Alpha-Trehalase (TREH), EC 3.2.1.28
   H2O + Trehalose → 2 D-glucose  (cytosol)
   Genes: g.242501.CDS.2146 or g.242501.CDS.1865

19. glycogen synthase (ADPGlc) (GLCS1), EC 2.4.1.21
   ADP alpha-D-glucoside(2-) → ADP + Glycogen + H+  (cytosol)
   Genes: g.242501.CDS.1640 or g.242501.CDS.3803

20. glycogen phosphorylase (GLCP)
   Glycogen + phosphate → D-Glucose 1-phosphate  (cytosol)
   Genes: g.242501.CDS.1072 or (g.242501.CDS.3116 or g.242501.CDS.1565)

21. Alpha-Glucosidase (MALT), EC 3.2.1.20
   H2O + Maltose → 2 D-glucose  (cytosol)
   Genes: (g.242501.CDS.1631 or g.242501.CDS.4057) or g.242501.CDS.5122

22. maltose-6-phosphate hydrolase (MALT6PH)
   H2O + Maltose 6-phosphate → D-Glucose 6-phosphate + D-glucose  (cytosol)
   Genes: g.242501.CDS.753 or g.242501.CDS.1875

23. maltose O-acetyltransferase (MALTATr), EC 2.3.1.79
   Acetyl-CoA + Maltose ⇌ Acetyl-maltose + CoA  (cytosol)
   Genes: g.242501.CDS.5151

24. UDPglucose Pyrophosphohydrolase (UDPGP), EC 3.6.1.45, 3.6.1.8, 3.6.1.9
   H2O + UDPglucose → D-Glucose 1-phosphate + 2 H+ + UMP  (cytosol)
   Genes: g.242501.CDS.5207

Genes: g.242501.CDS.1335, g.242501.CDS.4430, g.242501.CDS.2660, g.242501.CDS.4093, g.242501.CDS.4823, g.242501.CDS.1804, g.242501.CDS.723, g.242501.CDS.682, g.242501.CDS.1072, g.242501.CDS.3116, g.242501.CDS.1565, g.242501.CDS.1640, g.242501.CDS.3803, g.242501.CDS.1631, g.242501.CDS.4057, g.242501.CDS.5122, g.242501.CDS.753, g.242501.CDS.1875, g.242501.CDS.5151, g.242501.CDS.920, g.242501.CDS.2480, g.242501.CDS.2363, g.242501.CDS.2146, g.242501.CDS.1865, g.242501.CDS.5207